AGORA2 Staphylococcus aureus subsp aureus 21209: Pyruvate metabolism
Organism: Staphylococcus aureus subsp aureus 21209
22 reactions and 26 genes.

- Aminoacetaldehyde + H2O + NAD+ <-> Glycine + 2 H+ + NADH in the cytosol. aldehyde dehydrogenase (aminoacetaldehyde, nad[c]) (EC 1.2.1.3), encoded by SA21209_RS16370 or SA21209_RS15725. MetaNetX MNXR27865.
- (R)-Acetoin + NAD+ -> Diacetyl + H+ + NADH in the cytosol. acetoin dehydrogenase (EC 1.1.1.5), encoded by SA21209_RS08470. MetaNetX MNXR15024.
- CO2 + NADH + Succinyl-CoA -> 2-Oxoglutarate + CoA + NAD+ in the cytosol. 2-Oxogluterate synthase (EC 1.2.4.2, 1.8.1.4, 2.3.1.61), encoded by SA21209_RS13120 or SA21209_RS13115. MetaNetX MNXR595.
- D-Glyceraldehyde + H+ + NADH <-> Glycerol + NAD+ in the cytosol. alcohol dehydrogenase (glycerol) (EC 1.1.1.1), encoded by SA21209_RS09970 or SA21209_RS10390. MetaNetX MNXR68334.
- glycerone + Phosphoenolpyruvate -> Dihydroxyacetone phosphate + Pyruvate in the cytosol. Dihydroxyacetone phosphotransferase (EC 2.7.1.121), encoded by SA21209_RS10620 or SA21209_RS10620 or SA21209_RS10615 or SA21209_RS10610. MetaNetX MNXR1539.
- D-lactate + NAD+ <-> H+ + NADH + Pyruvate in the cytosol. D-Lactate Dehydrogenase (EC 1.1.1.28), encoded by SA21209_RS12235 or SA21209_RS13495. Rhea 16372; KEGG R00704; MetaNetX MNXR101037.
- CoA + Pyruvate -> Acetyl-CoA + Formate in the cytosol. pyruvate formate lyase (EC 2.3.1.54), encoded by SA21209_RS09625 or SA21209_RS09620. MetaNetX MNXR4175.
- Acetaldehyde + CoA + NAD+ <-> Acetyl-CoA + H+ + NADH in the cytosol. acetaldehyde dehydrogenase (acetylating) (EC 1.2.1.10), encoded by SA21209_RS09970. MetaNetX MNXR353.
- Acetyl-CoA + Carboxybiotin-carboxyl-carrier protein -> Holocarboxylase (biotin covalent bound to Lys residue of apoC) + Malonyl-CoA in the cytosol. Acetyl-CoA:carbon-dioxide ligase (ADP-forming) (EC 6.4.1.2), encoded by SA21209_RS03840 and SA21209_RS03835. MetaNetX MNXR48676.
- Acetyl-CoA + phosphate <-> Acetyl phosphate + CoA in the cytosol. phosphotransacetylase (EC 2.3.1.8), encoded by SA21209_RS05665. MetaNetX MNXR4502.
- Acetate + ATP <-> Acetyl phosphate + ADP in the cytosol. acetate kinase (EC 2.7.2.1), encoded by SA21209_RS03895. MetaNetX MNXR390.
- Acetyl phosphate + H2O -> Acetate + H+ + phosphate in the cytosol. acylphosphatase (2) (EC 3.6.1.7), encoded by SA21209_RS09280. MetaNetX MNXR461.
- H2O + Pyruvate + Ubiquinone-8 -> Acetate + CO2 + Ubiquinol-8 in the cytosol. pyruvate oxidase (EC 1.2.2.2), encoded by SA21209_RS12315 or SA21209_RS12315. MetaNetX MNXR55841.
- H+ + Pyruvate -> Acetaldehyde + CO2 in the cytosol. pyruvate decarboxylase (EC 4.1.1.1), encoded by SA21209_RS09785. MetaNetX MNXR4550.
- H2O + (R)-S-lactoylglutathionate(1-) -> Reduced glutathione + H+ + D-lactate in the cytosol. Hydroxyacylglutathione Hydrolase (EC 3.1.2.6), encoded by SA21209_RS07090. Rhea 25248; KEGG R01736; MetaNetX MNXR100353.
- 2 Ferricytochrome c + D-lactate -> 2 Ferrocytochrome C + 2 H+ + Pyruvate in the cytosol. D-Lactate dehydrogenase irreversible (EC 1.1.2.4, 1.1.2.5), encoded by SA21209_RS12235 or SA21209_RS13495. MetaNetX MNXR68632.
- D-lactate + Ubiquinone-8 -> Pyruvate + Ubiquinol-8 in the cytosol. D-lactate dehydrogenase (EC 1.1.2.4), encoded by SA21209_RS12235 or SA21209_RS13495. MetaNetX MNXR69308.
- H2O + (S)-lactaldehyde + NAD+ -> 2 H+ + L-lactate + NADH in the cytosol. Lactaldehyde Dehydrogenase (EC 1.2.1.22), encoded by SA21209_RS09880. Rhea 14280; KEGG R01446; MetaNetX MNXR101018.
- 2 Ferricytochrome c + L-lactate -> 2 Ferrocytochrome C + 2 H+ + Pyruvate in the cytosol. L-Lactate dehydrogenase, irreversible, encoded by SA21209_RS09530 or SA21209_RS13705.
- L-lactate + Ubiquinone-8 -> Pyruvate + Ubiquinol-8 in the cytosol. L-Lactate dehydrogenase (ubiquinone) (EC 1.1.2.3), encoded by SA21209_RS09530 or SA21209_RS13705. MetaNetX MNXR55668.
- L-lactate + Menaquinone 8 -> Menaquinol 8 + Pyruvate in the cytosol. L-Lactate dehydrogenase (menaquinone) (EC 1.1.2.3), encoded by SA21209_RS09530 or SA21209_RS13705. MetaNetX MNXR69304.
- L-malate + NADP+ -> CO2 + NADPH + Pyruvate in the cytosol. Malic Enzyme (NADP) (EC 1.1.1.40), encoded by SA21209_RS03845. Rhea 18256; KEGG R00216; MetaNetX MNXR101443.

Genes: SA21209_RS16370, SA21209_RS15725, SA21209_RS09970, SA21209_RS03840, SA21209_RS03835, SA21209_RS03895, SA21209_RS08470, SA21209_RS09280, SA21209_RS13120, SA21209_RS13115, SA21209_RS10390, SA21209_RS10620, SA21209_RS10615, SA21209_RS10610, SA21209_RS12235, SA21209_RS13495, SA21209_RS07090, SA21209_RS09880, SA21209_RS09530, SA21209_RS13705, SA21209_RS03845, SA21209_RS09625, SA21209_RS09620, SA21209_RS12315, SA21209_RS05665, SA21209_RS09785